A KEGG organism pathway
Organism: Bordetella parapertussis Bpp5 (Prokaryotes > Bacteria > Betaproteobacteria > Bordetella)
Genes are placed on KEGG's reference pathway by orthology. The organism may not use every step.
Only part of this genome's gene assignments is listed here.

Reactions:
- Malonyl-CoA + Acyl-carrier protein => Malonyl-[acyl-carrier protein]. Malonyl-CoA + Acyl-carrier protein <=> CoA + Malonyl-[acyl-carrier protein] (R01626, EC 2.3.1.39). Catalysed by [acyl-carrier-protein] S-malonyltransferase: fabD (BN117_3270).
- Apo-[acyl-carrier protein] => Acyl-carrier protein. CoA + Apo-[acyl-carrier protein] <=> Adenosine 3',5'-bisphosphate + Acyl-carrier protein (R01625, EC 2.7.8.7). Catalysed by holo-[acyl-carrier protein] synthase: acpS (BN117_3097).

This pathway is Mycolic acid biosynthesis - Bordetella parapertussis Bpp5.
KEGG pathway bpar00074
Class: Metabolism > Lipid metabolism
